modelPP_Amylase (edkerk/pcSecYeastSpecies): Reactions with no subsystem (part 126 of 129)
Organism: Komagataella phaffii GS115
18092 reactions and 849 genes.

17968. r_PAS_chr2-2_0229_peptide_translation
   638 H2O + 319 ATP + 319 GTP + 3 L-Tyrosyl-tRNA(Tyr) + 6 L-Alanyl-tRNA(Ala) + 2 L-Arginyl-tRNA(Arg) + 6 L-Asparaginyl-tRNA(Asn) + 3 L-Glutaminyl-tRNA(Gln) + 9 Glycyl-tRNA(Gly) + 2 L-Histidyl-tRNA(His) + 6 L-Isoleucyl-tRNA(Ile) + 14 L-Leucyl-tRNA(Leu) + 19 L-Lysine-tRNA (Lys) + 3 L-Methionyl-tRNA (Met) + 8 L-Phenylalanyl-tRNA(Phe) + 6 L-Prolyl-tRNA(Pro) + 17 L-Seryl-tRNA(Ser) + 10 L-Threonyl-tRNA(Thr) + 20 L-Valyl-tRNA(Val) + 9 L-Aspartyl-tRNA(Asp) + 16 L-Glutamyl-tRNA(Glu) -> 638 H+ + 638 Phosphate + 319 ADP + 319 GDP + 3 tRNA(Tyr) + 6 tRNA(Ala) + 2 tRNA(Arg) + 6 tRNA(Asn) + 3 tRNA(Gln) + 9 tRNA(Gly) + 2 tRNA(His) + 6 tRNA(Ile) + 14 tRNA(Leu) + 19 tRNA(Lys) + 3 tRNA(Met) + 8 tRNA(Phe) + 6 tRNA(Pro) + 17 tRNA(Ser) + 10 tRNA(Thr) + 20 tRNA(Val) + 9 tRNA(Asp) + 16 tRNA (Glu) + PAS_chr2-2_0229_peptide  (cytoplasm)

17969. r_PAS_chr2-2_0242_peptide_translation
   738 H2O + 369 ATP + 369 GTP + 6 L-Tyrosyl-tRNA(Tyr) + 5 L-Alanyl-tRNA(Ala) + 13 L-Arginyl-tRNA(Arg) + 6 L-Asparaginyl-tRNA(Asn) + 2 L-Cysteinyl-tRNA(Cys) + 11 L-Glutaminyl-tRNA(Gln) + 6 Glycyl-tRNA(Gly) + 7 L-Histidyl-tRNA(His) + 9 L-Isoleucyl-tRNA(Ile) + 20 L-Leucyl-tRNA(Leu) + 23 L-Lysine-tRNA (Lys) + 8 L-Methionyl-tRNA (Met) + 8 L-Phenylalanyl-tRNA(Phe) + 4 L-Prolyl-tRNA(Pro) + 11 L-Seryl-tRNA(Ser) + 5 L-Threonyl-tRNA(Thr) + 2 L-Tryptophanyl-tRNA(Trp) + 15 L-Valyl-tRNA(Val) + 15 L-Aspartyl-tRNA(Asp) + 8 L-Glutamyl-tRNA(Glu) -> 738 H+ + 738 Phosphate + 369 ADP + 369 GDP + 6 tRNA(Tyr) + 5 tRNA(Ala) + 13 tRNA(Arg) + 6 tRNA(Asn) + 2 tRNA(Cys) + 11 tRNA(Gln) + 6 tRNA(Gly) + 7 tRNA(His) + 9 tRNA(Ile) + 20 tRNA(Leu) + 23 tRNA(Lys) + 8 tRNA(Met) + 8 tRNA(Phe) + 4 tRNA(Pro) + 11 tRNA(Ser) + 5 tRNA(Thr) + 2 tRNA(Trp) + 15 tRNA(Val) + 15 tRNA(Asp) + 8 tRNA (Glu) + PAS_chr2-2_0242_peptide  (cytoplasm)

17970. r_PAS_chr2-2_0247_peptide_translation
   890 H2O + 445 ATP + 445 GTP + 14 L-Tyrosyl-tRNA(Tyr) + 3 L-Alanyl-tRNA(Ala) + 12 L-Arginyl-tRNA(Arg) + 5 L-Asparaginyl-tRNA(Asn) + 6 L-Cysteinyl-tRNA(Cys) + 8 L-Glutaminyl-tRNA(Gln) + 12 Glycyl-tRNA(Gly) + 5 L-Histidyl-tRNA(His) + 17 L-Isoleucyl-tRNA(Ile) + 20 L-Leucyl-tRNA(Leu) + 13 L-Lysine-tRNA (Lys) + 7 L-Methionyl-tRNA (Met) + 13 L-Phenylalanyl-tRNA(Phe) + 13 L-Prolyl-tRNA(Pro) + 17 L-Seryl-tRNA(Ser) + 14 L-Threonyl-tRNA(Thr) + 3 L-Tryptophanyl-tRNA(Trp) + 6 L-Valyl-tRNA(Val) + 21 L-Aspartyl-tRNA(Asp) + 13 L-Glutamyl-tRNA(Glu) -> 890 H+ + 890 Phosphate + 445 ADP + 445 GDP + 14 tRNA(Tyr) + 3 tRNA(Ala) + 12 tRNA(Arg) + 5 tRNA(Asn) + 6 tRNA(Cys) + 8 tRNA(Gln) + 12 tRNA(Gly) + 5 tRNA(His) + 17 tRNA(Ile) + 20 tRNA(Leu) + 13 tRNA(Lys) + 7 tRNA(Met) + 13 tRNA(Phe) + 13 tRNA(Pro) + 17 tRNA(Ser) + 14 tRNA(Thr) + 3 tRNA(Trp) + 6 tRNA(Val) + 21 tRNA(Asp) + 13 tRNA (Glu) + PAS_chr2-2_0247_peptide  (cytoplasm)

17971. r_PAS_chr2-2_0257_peptide_translation
   478 H2O + 239 ATP + 239 GTP + 2 L-Tyrosyl-tRNA(Tyr) + 6 L-Alanyl-tRNA(Ala) + 8 L-Arginyl-tRNA(Arg) + 5 L-Asparaginyl-tRNA(Asn) + 10 L-Glutaminyl-tRNA(Gln) + 4 Glycyl-tRNA(Gly) + 2 L-Histidyl-tRNA(His) + 12 L-Isoleucyl-tRNA(Ile) + 6 L-Leucyl-tRNA(Leu) + 13 L-Lysine-tRNA (Lys) + 5 L-Methionyl-tRNA (Met) + L-Phenylalanyl-tRNA(Phe) + 5 L-Prolyl-tRNA(Pro) + 7 L-Seryl-tRNA(Ser) + 11 L-Threonyl-tRNA(Thr) + L-Tryptophanyl-tRNA(Trp) + 9 L-Valyl-tRNA(Val) + 7 L-Aspartyl-tRNA(Asp) + 5 L-Glutamyl-tRNA(Glu) -> 478 H+ + 478 Phosphate + 239 ADP + 239 GDP + 2 tRNA(Tyr) + 6 tRNA(Ala) + 8 tRNA(Arg) + 5 tRNA(Asn) + 10 tRNA(Gln) + 4 tRNA(Gly) + 2 tRNA(His) + 12 tRNA(Ile) + 6 tRNA(Leu) + 13 tRNA(Lys) + 5 tRNA(Met) + tRNA(Phe) + 5 tRNA(Pro) + 7 tRNA(Ser) + 11 tRNA(Thr) + tRNA(Trp) + 9 tRNA(Val) + 7 tRNA(Asp) + 5 tRNA (Glu) + PAS_chr2-2_0257_peptide  (cytoplasm)

17972. r_PAS_chr2-2_0326_peptide_translation
   438 H2O + 219 ATP + 219 GTP + 4 L-Tyrosyl-tRNA(Tyr) + 13 L-Alanyl-tRNA(Ala) + 6 L-Arginyl-tRNA(Arg) + L-Asparaginyl-tRNA(Asn) + 7 L-Glutaminyl-tRNA(Gln) + 5 Glycyl-tRNA(Gly) + 2 L-Histidyl-tRNA(His) + 6 L-Isoleucyl-tRNA(Ile) + 7 L-Leucyl-tRNA(Leu) + 17 L-Lysine-tRNA (Lys) + 5 L-Methionyl-tRNA (Met) + 4 L-Prolyl-tRNA(Pro) + 9 L-Seryl-tRNA(Ser) + 3 L-Threonyl-tRNA(Thr) + L-Tryptophanyl-tRNA(Trp) + 10 L-Valyl-tRNA(Val) + 5 L-Aspartyl-tRNA(Asp) + 4 L-Glutamyl-tRNA(Glu) -> 438 H+ + 438 Phosphate + 219 ADP + 219 GDP + 4 tRNA(Tyr) + 13 tRNA(Ala) + 6 tRNA(Arg) + tRNA(Asn) + 7 tRNA(Gln) + 5 tRNA(Gly) + 2 tRNA(His) + 6 tRNA(Ile) + 7 tRNA(Leu) + 17 tRNA(Lys) + 5 tRNA(Met) + 4 tRNA(Pro) + 9 tRNA(Ser) + 3 tRNA(Thr) + tRNA(Trp) + 10 tRNA(Val) + 5 tRNA(Asp) + 4 tRNA (Glu) + PAS_chr2-2_0326_peptide  (cytoplasm)

17973. r_PAS_chr2-2_0341_peptide_translation
   1250 H2O + 625 ATP + 625 GTP + 8 L-Tyrosyl-tRNA(Tyr) + 15 L-Alanyl-tRNA(Ala) + 15 L-Arginyl-tRNA(Arg) + 16 L-Asparaginyl-tRNA(Asn) + L-Cysteinyl-tRNA(Cys) + 18 L-Glutaminyl-tRNA(Gln) + 25 Glycyl-tRNA(Gly) + 9 L-Histidyl-tRNA(His) + 18 L-Isoleucyl-tRNA(Ile) + 34 L-Leucyl-tRNA(Leu) + 17 L-Lysine-tRNA (Lys) + 14 L-Methionyl-tRNA (Met) + 6 L-Phenylalanyl-tRNA(Phe) + 9 L-Prolyl-tRNA(Pro) + 24 L-Seryl-tRNA(Ser) + 15 L-Threonyl-tRNA(Thr) + 3 L-Tryptophanyl-tRNA(Trp) + 27 L-Valyl-tRNA(Val) + 18 L-Aspartyl-tRNA(Asp) + 20 L-Glutamyl-tRNA(Glu) -> 1250 H+ + 1250 Phosphate + 625 ADP + 625 GDP + 8 tRNA(Tyr) + 15 tRNA(Ala) + 15 tRNA(Arg) + 16 tRNA(Asn) + tRNA(Cys) + 18 tRNA(Gln) + 25 tRNA(Gly) + 9 tRNA(His) + 18 tRNA(Ile) + 34 tRNA(Leu) + 17 tRNA(Lys) + 14 tRNA(Met) + 6 tRNA(Phe) + 9 tRNA(Pro) + 24 tRNA(Ser) + 15 tRNA(Thr) + 3 tRNA(Trp) + 27 tRNA(Val) + 18 tRNA(Asp) + 20 tRNA (Glu) + PAS_chr2-2_0341_peptide  (cytoplasm)

17974. r_PAS_chr2-2_0379_peptide_translation
   2438 H2O + 1219 ATP + 1219 GTP + 15 L-Tyrosyl-tRNA(Tyr) + 53 L-Alanyl-tRNA(Ala) + 35 L-Arginyl-tRNA(Arg) + 31 L-Asparaginyl-tRNA(Asn) + 5 L-Cysteinyl-tRNA(Cys) + 20 L-Glutaminyl-tRNA(Gln) + 28 Glycyl-tRNA(Gly) + 9 L-Histidyl-tRNA(His) + 33 L-Isoleucyl-tRNA(Ile) + 48 L-Leucyl-tRNA(Leu) + 53 L-Lysine-tRNA (Lys) + 10 L-Methionyl-tRNA (Met) + 26 L-Phenylalanyl-tRNA(Phe) + 30 L-Prolyl-tRNA(Pro) + 42 L-Seryl-tRNA(Ser) + 29 L-Threonyl-tRNA(Thr) + L-Tryptophanyl-tRNA(Trp) + 37 L-Valyl-tRNA(Val) + 46 L-Aspartyl-tRNA(Asp) + 58 L-Glutamyl-tRNA(Glu) -> 2438 H+ + 2438 Phosphate + 1219 ADP + 1219 GDP + 15 tRNA(Tyr) + 53 tRNA(Ala) + 35 tRNA(Arg) + 31 tRNA(Asn) + 5 tRNA(Cys) + 20 tRNA(Gln) + 28 tRNA(Gly) + 9 tRNA(His) + 33 tRNA(Ile) + 48 tRNA(Leu) + 53 tRNA(Lys) + 10 tRNA(Met) + 26 tRNA(Phe) + 30 tRNA(Pro) + 42 tRNA(Ser) + 29 tRNA(Thr) + tRNA(Trp) + 37 tRNA(Val) + 46 tRNA(Asp) + 58 tRNA (Glu) + PAS_chr2-2_0379_peptide  (cytoplasm)

17975. r_PAS_chr2-2_0412_peptide_translation
   802 H2O + 401 ATP + 401 GTP + 4 L-Tyrosyl-tRNA(Tyr) + 16 L-Alanyl-tRNA(Ala) + 22 L-Arginyl-tRNA(Arg) + 10 L-Asparaginyl-tRNA(Asn) + 4 L-Cysteinyl-tRNA(Cys) + 10 L-Glutaminyl-tRNA(Gln) + 5 Glycyl-tRNA(Gly) + 3 L-Histidyl-tRNA(His) + 7 L-Isoleucyl-tRNA(Ile) + 15 L-Leucyl-tRNA(Leu) + 26 L-Lysine-tRNA (Lys) + 7 L-Methionyl-tRNA (Met) + 9 L-Phenylalanyl-tRNA(Phe) + 4 L-Prolyl-tRNA(Pro) + 11 L-Seryl-tRNA(Ser) + 9 L-Threonyl-tRNA(Thr) + L-Tryptophanyl-tRNA(Trp) + 10 L-Valyl-tRNA(Val) + 7 L-Aspartyl-tRNA(Asp) + 20 L-Glutamyl-tRNA(Glu) -> 802 H+ + 802 Phosphate + 401 ADP + 401 GDP + 4 tRNA(Tyr) + 16 tRNA(Ala) + 22 tRNA(Arg) + 10 tRNA(Asn) + 4 tRNA(Cys) + 10 tRNA(Gln) + 5 tRNA(Gly) + 3 tRNA(His) + 7 tRNA(Ile) + 15 tRNA(Leu) + 26 tRNA(Lys) + 7 tRNA(Met) + 9 tRNA(Phe) + 4 tRNA(Pro) + 11 tRNA(Ser) + 9 tRNA(Thr) + tRNA(Trp) + 10 tRNA(Val) + 7 tRNA(Asp) + 20 tRNA (Glu) + PAS_chr2-2_0412_peptide  (cytoplasm)

17976. r_PAS_chr2-2_0476_peptide_translation
   1650 H2O + 825 ATP + 825 GTP + 10 L-Tyrosyl-tRNA(Tyr) + 18 L-Alanyl-tRNA(Ala) + 7 L-Arginyl-tRNA(Arg) + 11 L-Asparaginyl-tRNA(Asn) + L-Cysteinyl-tRNA(Cys) + 7 L-Glutaminyl-tRNA(Gln) + 29 Glycyl-tRNA(Gly) + 2 L-Histidyl-tRNA(His) + 25 L-Isoleucyl-tRNA(Ile) + 27 L-Leucyl-tRNA(Leu) + 52 L-Lysine-tRNA (Lys) + 4 L-Methionyl-tRNA (Met) + 11 L-Phenylalanyl-tRNA(Phe) + 25 L-Prolyl-tRNA(Pro) + 29 L-Seryl-tRNA(Ser) + 20 L-Threonyl-tRNA(Thr) + L-Tryptophanyl-tRNA(Trp) + 25 L-Valyl-tRNA(Val) + 48 L-Aspartyl-tRNA(Asp) + 60 L-Glutamyl-tRNA(Glu) -> 1650 H+ + 1650 Phosphate + 825 ADP + 825 GDP + 10 tRNA(Tyr) + 18 tRNA(Ala) + 7 tRNA(Arg) + 11 tRNA(Asn) + tRNA(Cys) + 7 tRNA(Gln) + 29 tRNA(Gly) + 2 tRNA(His) + 25 tRNA(Ile) + 27 tRNA(Leu) + 52 tRNA(Lys) + 4 tRNA(Met) + 11 tRNA(Phe) + 25 tRNA(Pro) + 29 tRNA(Ser) + 20 tRNA(Thr) + tRNA(Trp) + 25 tRNA(Val) + 48 tRNA(Asp) + 60 tRNA (Glu) + PAS_chr2-2_0476_peptide  (cytoplasm)

17977. r_PAS_chr3_0038_peptide_translation
   1206 H2O + 603 ATP + 603 GTP + 5 L-Tyrosyl-tRNA(Tyr) + 12 L-Alanyl-tRNA(Ala) + 20 L-Arginyl-tRNA(Arg) + 14 L-Asparaginyl-tRNA(Asn) + L-Cysteinyl-tRNA(Cys) + 19 L-Glutaminyl-tRNA(Gln) + 11 Glycyl-tRNA(Gly) + 5 L-Histidyl-tRNA(His) + 20 L-Isoleucyl-tRNA(Ile) + 31 L-Leucyl-tRNA(Leu) + 28 L-Lysine-tRNA (Lys) + 6 L-Methionyl-tRNA (Met) + 10 L-Phenylalanyl-tRNA(Phe) + 14 L-Prolyl-tRNA(Pro) + 20 L-Seryl-tRNA(Ser) + 10 L-Threonyl-tRNA(Thr) + L-Tryptophanyl-tRNA(Trp) + 26 L-Valyl-tRNA(Val) + 12 L-Aspartyl-tRNA(Asp) + 36 L-Glutamyl-tRNA(Glu) -> 1206 H+ + 1206 Phosphate + 603 ADP + 603 GDP + 5 tRNA(Tyr) + 12 tRNA(Ala) + 20 tRNA(Arg) + 14 tRNA(Asn) + tRNA(Cys) + 19 tRNA(Gln) + 11 tRNA(Gly) + 5 tRNA(His) + 20 tRNA(Ile) + 31 tRNA(Leu) + 28 tRNA(Lys) + 6 tRNA(Met) + 10 tRNA(Phe) + 14 tRNA(Pro) + 20 tRNA(Ser) + 10 tRNA(Thr) + tRNA(Trp) + 26 tRNA(Val) + 12 tRNA(Asp) + 36 tRNA (Glu) + PAS_chr3_0038_peptide  (cytoplasm)

17978. r_PAS_chr3_0054_peptide_translation
   730 H2O + 365 ATP + 365 GTP + 11 L-Tyrosyl-tRNA(Tyr) + 9 L-Alanyl-tRNA(Ala) + 18 L-Arginyl-tRNA(Arg) + 4 L-Asparaginyl-tRNA(Asn) + 7 L-Glutaminyl-tRNA(Gln) + 6 Glycyl-tRNA(Gly) + 5 L-Histidyl-tRNA(His) + 10 L-Isoleucyl-tRNA(Ile) + 12 L-Leucyl-tRNA(Leu) + 16 L-Lysine-tRNA (Lys) + 5 L-Methionyl-tRNA (Met) + 8 L-Phenylalanyl-tRNA(Phe) + 10 L-Prolyl-tRNA(Pro) + 11 L-Seryl-tRNA(Ser) + 13 L-Threonyl-tRNA(Thr) + 2 L-Tryptophanyl-tRNA(Trp) + 15 L-Valyl-tRNA(Val) + 7 L-Aspartyl-tRNA(Asp) + 13 L-Glutamyl-tRNA(Glu) -> 730 H+ + 730 Phosphate + 365 ADP + 365 GDP + 11 tRNA(Tyr) + 9 tRNA(Ala) + 18 tRNA(Arg) + 4 tRNA(Asn) + 7 tRNA(Gln) + 6 tRNA(Gly) + 5 tRNA(His) + 10 tRNA(Ile) + 12 tRNA(Leu) + 16 tRNA(Lys) + 5 tRNA(Met) + 8 tRNA(Phe) + 10 tRNA(Pro) + 11 tRNA(Ser) + 13 tRNA(Thr) + 2 tRNA(Trp) + 15 tRNA(Val) + 7 tRNA(Asp) + 13 tRNA (Glu) + PAS_chr3_0054_peptide  (cytoplasm)

17979. r_PAS_chr3_0065_peptide_translation
   6782 H2O + 3391 ATP + 3391 GTP + 35 L-Tyrosyl-tRNA(Tyr) + 83 L-Alanyl-tRNA(Ala) + 71 L-Arginyl-tRNA(Arg) + 67 L-Asparaginyl-tRNA(Asn) + 9 L-Cysteinyl-tRNA(Cys) + 63 L-Glutaminyl-tRNA(Gln) + 93 Glycyl-tRNA(Gly) + 25 L-Histidyl-tRNA(His) + 112 L-Isoleucyl-tRNA(Ile) + 152 L-Leucyl-tRNA(Leu) + 152 L-Lysine-tRNA (Lys) + 27 L-Methionyl-tRNA (Met) + 83 L-Phenylalanyl-tRNA(Phe) + 56 L-Prolyl-tRNA(Pro) + 149 L-Seryl-tRNA(Ser) + 112 L-Threonyl-tRNA(Thr) + 14 L-Tryptophanyl-tRNA(Trp) + 140 L-Valyl-tRNA(Val) + 123 L-Aspartyl-tRNA(Asp) + 129 L-Glutamyl-tRNA(Glu) -> 6782 H+ + 6782 Phosphate + 3391 ADP + 3391 GDP + 35 tRNA(Tyr) + 83 tRNA(Ala) + 71 tRNA(Arg) + 67 tRNA(Asn) + 9 tRNA(Cys) + 63 tRNA(Gln) + 93 tRNA(Gly) + 25 tRNA(His) + 112 tRNA(Ile) + 152 tRNA(Leu) + 152 tRNA(Lys) + 27 tRNA(Met) + 83 tRNA(Phe) + 56 tRNA(Pro) + 149 tRNA(Ser) + 112 tRNA(Thr) + 14 tRNA(Trp) + 140 tRNA(Val) + 123 tRNA(Asp) + 129 tRNA (Glu) + PAS_chr3_0065_peptide  (cytoplasm)

17980. r_PAS_chr3_0091_peptide_translation
   822 H2O + 411 ATP + 411 GTP + 5 L-Tyrosyl-tRNA(Tyr) + 28 L-Alanyl-tRNA(Ala) + 29 L-Arginyl-tRNA(Arg) + 9 L-Asparaginyl-tRNA(Asn) + 9 L-Glutaminyl-tRNA(Gln) + 10 Glycyl-tRNA(Gly) + 7 L-Histidyl-tRNA(His) + 10 L-Isoleucyl-tRNA(Ile) + 15 L-Leucyl-tRNA(Leu) + 24 L-Lysine-tRNA (Lys) + 4 L-Methionyl-tRNA (Met) + 3 L-Phenylalanyl-tRNA(Phe) + 4 L-Prolyl-tRNA(Pro) + 10 L-Seryl-tRNA(Ser) + 9 L-Threonyl-tRNA(Thr) + 2 L-Tryptophanyl-tRNA(Trp) + 7 L-Valyl-tRNA(Val) + 5 L-Aspartyl-tRNA(Asp) + 15 L-Glutamyl-tRNA(Glu) -> 822 H+ + 822 Phosphate + 411 ADP + 411 GDP + 5 tRNA(Tyr) + 28 tRNA(Ala) + 29 tRNA(Arg) + 9 tRNA(Asn) + 9 tRNA(Gln) + 10 tRNA(Gly) + 7 tRNA(His) + 10 tRNA(Ile) + 15 tRNA(Leu) + 24 tRNA(Lys) + 4 tRNA(Met) + 3 tRNA(Phe) + 4 tRNA(Pro) + 10 tRNA(Ser) + 9 tRNA(Thr) + 2 tRNA(Trp) + 7 tRNA(Val) + 5 tRNA(Asp) + 15 tRNA (Glu) + PAS_chr3_0091_peptide  (cytoplasm)

17981. r_PAS_chr3_0094_peptide_translation
   4002 H2O + 2001 ATP + 2001 GTP + 25 L-Tyrosyl-tRNA(Tyr) + 48 L-Alanyl-tRNA(Ala) + 32 L-Arginyl-tRNA(Arg) + 52 L-Asparaginyl-tRNA(Asn) + 3 L-Cysteinyl-tRNA(Cys) + 38 L-Glutaminyl-tRNA(Gln) + 36 Glycyl-tRNA(Gly) + 23 L-Histidyl-tRNA(His) + 53 L-Isoleucyl-tRNA(Ile) + 104 L-Leucyl-tRNA(Leu) + 108 L-Lysine-tRNA (Lys) + 20 L-Methionyl-tRNA (Met) + 34 L-Phenylalanyl-tRNA(Phe) + 40 L-Prolyl-tRNA(Pro) + 108 L-Seryl-tRNA(Ser) + 57 L-Threonyl-tRNA(Thr) + 5 L-Tryptophanyl-tRNA(Trp) + 57 L-Valyl-tRNA(Val) + 85 L-Aspartyl-tRNA(Asp) + 72 L-Glutamyl-tRNA(Glu) -> 4002 H+ + 4002 Phosphate + 2001 ADP + 2001 GDP + 25 tRNA(Tyr) + 48 tRNA(Ala) + 32 tRNA(Arg) + 52 tRNA(Asn) + 3 tRNA(Cys) + 38 tRNA(Gln) + 36 tRNA(Gly) + 23 tRNA(His) + 53 tRNA(Ile) + 104 tRNA(Leu) + 108 tRNA(Lys) + 20 tRNA(Met) + 34 tRNA(Phe) + 40 tRNA(Pro) + 108 tRNA(Ser) + 57 tRNA(Thr) + 5 tRNA(Trp) + 57 tRNA(Val) + 85 tRNA(Asp) + 72 tRNA (Glu) + PAS_chr3_0094_peptide  (cytoplasm)

17982. r_PAS_chr3_0110_peptide_translation
   2622 H2O + 1311 ATP + 1311 GTP + 19 L-Tyrosyl-tRNA(Tyr) + 35 L-Alanyl-tRNA(Ala) + 39 L-Arginyl-tRNA(Arg) + 30 L-Asparaginyl-tRNA(Asn) + 3 L-Cysteinyl-tRNA(Cys) + 23 L-Glutaminyl-tRNA(Gln) + 19 Glycyl-tRNA(Gly) + 7 L-Histidyl-tRNA(His) + 31 L-Isoleucyl-tRNA(Ile) + 33 L-Leucyl-tRNA(Leu) + 89 L-Lysine-tRNA (Lys) + 14 L-Methionyl-tRNA (Met) + 24 L-Phenylalanyl-tRNA(Phe) + 18 L-Prolyl-tRNA(Pro) + 64 L-Seryl-tRNA(Ser) + 27 L-Threonyl-tRNA(Thr) + 2 L-Tryptophanyl-tRNA(Trp) + 26 L-Valyl-tRNA(Val) + 73 L-Aspartyl-tRNA(Asp) + 79 L-Glutamyl-tRNA(Glu) -> 2622 H+ + 2622 Phosphate + 1311 ADP + 1311 GDP + 19 tRNA(Tyr) + 35 tRNA(Ala) + 39 tRNA(Arg) + 30 tRNA(Asn) + 3 tRNA(Cys) + 23 tRNA(Gln) + 19 tRNA(Gly) + 7 tRNA(His) + 31 tRNA(Ile) + 33 tRNA(Leu) + 89 tRNA(Lys) + 14 tRNA(Met) + 24 tRNA(Phe) + 18 tRNA(Pro) + 64 tRNA(Ser) + 27 tRNA(Thr) + 2 tRNA(Trp) + 26 tRNA(Val) + 73 tRNA(Asp) + 79 tRNA (Glu) + PAS_chr3_0110_peptide  (cytoplasm)

17983. r_PAS_chr3_0117_peptide_translation
   5126 H2O + 2563 ATP + 2563 GTP + 52 L-Tyrosyl-tRNA(Tyr) + 58 L-Alanyl-tRNA(Ala) + 60 L-Arginyl-tRNA(Arg) + 65 L-Asparaginyl-tRNA(Asn) + 15 L-Cysteinyl-tRNA(Cys) + 58 L-Glutaminyl-tRNA(Gln) + 36 Glycyl-tRNA(Gly) + 22 L-Histidyl-tRNA(His) + 90 L-Isoleucyl-tRNA(Ile) + 140 L-Leucyl-tRNA(Leu) + 77 L-Lysine-tRNA (Lys) + 8 L-Methionyl-tRNA (Met) + 73 L-Phenylalanyl-tRNA(Phe) + 65 L-Prolyl-tRNA(Pro) + 115 L-Seryl-tRNA(Ser) + 75 L-Threonyl-tRNA(Thr) + 7 L-Tryptophanyl-tRNA(Trp) + 69 L-Valyl-tRNA(Val) + 93 L-Aspartyl-tRNA(Asp) + 103 L-Glutamyl-tRNA(Glu) -> 5126 H+ + 5126 Phosphate + 2563 ADP + 2563 GDP + 52 tRNA(Tyr) + 58 tRNA(Ala) + 60 tRNA(Arg) + 65 tRNA(Asn) + 15 tRNA(Cys) + 58 tRNA(Gln) + 36 tRNA(Gly) + 22 tRNA(His) + 90 tRNA(Ile) + 140 tRNA(Leu) + 77 tRNA(Lys) + 8 tRNA(Met) + 73 tRNA(Phe) + 65 tRNA(Pro) + 115 tRNA(Ser) + 75 tRNA(Thr) + 7 tRNA(Trp) + 69 tRNA(Val) + 93 tRNA(Asp) + 103 tRNA (Glu) + PAS_chr3_0117_peptide  (cytoplasm)

17984. r_PAS_chr3_0131_peptide_translation
   762 H2O + 381 ATP + 381 GTP + 6 L-Tyrosyl-tRNA(Tyr) + 11 L-Alanyl-tRNA(Ala) + 15 L-Arginyl-tRNA(Arg) + 5 L-Asparaginyl-tRNA(Asn) + 5 L-Cysteinyl-tRNA(Cys) + 9 L-Glutaminyl-tRNA(Gln) + 7 Glycyl-tRNA(Gly) + 4 L-Histidyl-tRNA(His) + 14 L-Isoleucyl-tRNA(Ile) + 15 L-Leucyl-tRNA(Leu) + 22 L-Lysine-tRNA (Lys) + 5 L-Methionyl-tRNA (Met) + 7 L-Phenylalanyl-tRNA(Phe) + 12 L-Prolyl-tRNA(Pro) + 9 L-Seryl-tRNA(Ser) + 8 L-Threonyl-tRNA(Thr) + 17 L-Valyl-tRNA(Val) + 13 L-Aspartyl-tRNA(Asp) + 6 L-Glutamyl-tRNA(Glu) -> 762 H+ + 762 Phosphate + 381 ADP + 381 GDP + 6 tRNA(Tyr) + 11 tRNA(Ala) + 15 tRNA(Arg) + 5 tRNA(Asn) + 5 tRNA(Cys) + 9 tRNA(Gln) + 7 tRNA(Gly) + 4 tRNA(His) + 14 tRNA(Ile) + 15 tRNA(Leu) + 22 tRNA(Lys) + 5 tRNA(Met) + 7 tRNA(Phe) + 12 tRNA(Pro) + 9 tRNA(Ser) + 8 tRNA(Thr) + 17 tRNA(Val) + 13 tRNA(Asp) + 6 tRNA (Glu) + PAS_chr3_0131_peptide  (cytoplasm)

17985. r_PAS_chr3_0160_peptide_translation
   1178 H2O + 589 ATP + 589 GTP + 8 L-Tyrosyl-tRNA(Tyr) + 19 L-Alanyl-tRNA(Ala) + 16 L-Arginyl-tRNA(Arg) + 17 L-Asparaginyl-tRNA(Asn) + 2 L-Cysteinyl-tRNA(Cys) + 11 L-Glutaminyl-tRNA(Gln) + 12 Glycyl-tRNA(Gly) + 10 L-Histidyl-tRNA(His) + 16 L-Isoleucyl-tRNA(Ile) + 33 L-Leucyl-tRNA(Leu) + 28 L-Lysine-tRNA (Lys) + 7 L-Methionyl-tRNA (Met) + 14 L-Phenylalanyl-tRNA(Phe) + 13 L-Prolyl-tRNA(Pro) + 16 L-Seryl-tRNA(Ser) + 11 L-Threonyl-tRNA(Thr) + 2 L-Tryptophanyl-tRNA(Trp) + 20 L-Valyl-tRNA(Val) + 16 L-Aspartyl-tRNA(Asp) + 23 L-Glutamyl-tRNA(Glu) -> 1178 H+ + 1178 Phosphate + 589 ADP + 589 GDP + 8 tRNA(Tyr) + 19 tRNA(Ala) + 16 tRNA(Arg) + 17 tRNA(Asn) + 2 tRNA(Cys) + 11 tRNA(Gln) + 12 tRNA(Gly) + 10 tRNA(His) + 16 tRNA(Ile) + 33 tRNA(Leu) + 28 tRNA(Lys) + 7 tRNA(Met) + 14 tRNA(Phe) + 13 tRNA(Pro) + 16 tRNA(Ser) + 11 tRNA(Thr) + 2 tRNA(Trp) + 20 tRNA(Val) + 16 tRNA(Asp) + 23 tRNA (Glu) + PAS_chr3_0160_peptide  (cytoplasm)

17986. r_PAS_chr3_0194_peptide_translation
   430 H2O + 215 ATP + 215 GTP + 3 L-Tyrosyl-tRNA(Tyr) + 8 L-Alanyl-tRNA(Ala) + 7 L-Arginyl-tRNA(Arg) + L-Asparaginyl-tRNA(Asn) + 5 L-Cysteinyl-tRNA(Cys) + 11 L-Glutaminyl-tRNA(Gln) + 9 Glycyl-tRNA(Gly) + 4 L-Histidyl-tRNA(His) + L-Isoleucyl-tRNA(Ile) + 7 L-Leucyl-tRNA(Leu) + 22 L-Lysine-tRNA (Lys) + 2 L-Methionyl-tRNA (Met) + 5 L-Phenylalanyl-tRNA(Phe) + L-Prolyl-tRNA(Pro) + 2 L-Seryl-tRNA(Ser) + 8 L-Threonyl-tRNA(Thr) + 7 L-Valyl-tRNA(Val) + 2 L-Aspartyl-tRNA(Asp) + 2 L-Glutamyl-tRNA(Glu) -> 430 H+ + 430 Phosphate + 215 ADP + 215 GDP + 3 tRNA(Tyr) + 8 tRNA(Ala) + 7 tRNA(Arg) + tRNA(Asn) + 5 tRNA(Cys) + 11 tRNA(Gln) + 9 tRNA(Gly) + 4 tRNA(His) + tRNA(Ile) + 7 tRNA(Leu) + 22 tRNA(Lys) + 2 tRNA(Met) + 5 tRNA(Phe) + tRNA(Pro) + 2 tRNA(Ser) + 8 tRNA(Thr) + 7 tRNA(Val) + 2 tRNA(Asp) + 2 tRNA (Glu) + PAS_chr3_0194_peptide  (cytoplasm)

17987. r_PAS_chr3_0202_peptide_translation
   1954 H2O + 977 ATP + 977 GTP + 16 L-Tyrosyl-tRNA(Tyr) + 30 L-Alanyl-tRNA(Ala) + 19 L-Arginyl-tRNA(Arg) + 28 L-Asparaginyl-tRNA(Asn) + 5 L-Cysteinyl-tRNA(Cys) + 24 L-Glutaminyl-tRNA(Gln) + 30 Glycyl-tRNA(Gly) + 10 L-Histidyl-tRNA(His) + 26 L-Isoleucyl-tRNA(Ile) + 49 L-Leucyl-tRNA(Leu) + 44 L-Lysine-tRNA (Lys) + 15 L-Methionyl-tRNA (Met) + 23 L-Phenylalanyl-tRNA(Phe) + 27 L-Prolyl-tRNA(Pro) + 31 L-Seryl-tRNA(Ser) + 24 L-Threonyl-tRNA(Thr) + 8 L-Tryptophanyl-tRNA(Trp) + 23 L-Valyl-tRNA(Val) + 26 L-Aspartyl-tRNA(Asp) + 30 L-Glutamyl-tRNA(Glu) -> 1954 H+ + 1954 Phosphate + 977 ADP + 977 GDP + 16 tRNA(Tyr) + 30 tRNA(Ala) + 19 tRNA(Arg) + 28 tRNA(Asn) + 5 tRNA(Cys) + 24 tRNA(Gln) + 30 tRNA(Gly) + 10 tRNA(His) + 26 tRNA(Ile) + 49 tRNA(Leu) + 44 tRNA(Lys) + 15 tRNA(Met) + 23 tRNA(Phe) + 27 tRNA(Pro) + 31 tRNA(Ser) + 24 tRNA(Thr) + 8 tRNA(Trp) + 23 tRNA(Val) + 26 tRNA(Asp) + 30 tRNA (Glu) + PAS_chr3_0202_peptide  (cytoplasm)

17988. r_PAS_chr3_0207_peptide_translation
   2118 H2O + 1059 ATP + 1059 GTP + 14 L-Tyrosyl-tRNA(Tyr) + 30 L-Alanyl-tRNA(Ala) + 34 L-Arginyl-tRNA(Arg) + 33 L-Asparaginyl-tRNA(Asn) + 9 L-Cysteinyl-tRNA(Cys) + 21 L-Glutaminyl-tRNA(Gln) + 33 Glycyl-tRNA(Gly) + 7 L-Histidyl-tRNA(His) + 23 L-Isoleucyl-tRNA(Ile) + 42 L-Leucyl-tRNA(Leu) + 45 L-Lysine-tRNA (Lys) + 8 L-Methionyl-tRNA (Met) + 21 L-Phenylalanyl-tRNA(Phe) + 16 L-Prolyl-tRNA(Pro) + 50 L-Seryl-tRNA(Ser) + 28 L-Threonyl-tRNA(Thr) + 9 L-Tryptophanyl-tRNA(Trp) + 32 L-Valyl-tRNA(Val) + 34 L-Aspartyl-tRNA(Asp) + 40 L-Glutamyl-tRNA(Glu) -> 2118 H+ + 2118 Phosphate + 1059 ADP + 1059 GDP + 14 tRNA(Tyr) + 30 tRNA(Ala) + 34 tRNA(Arg) + 33 tRNA(Asn) + 9 tRNA(Cys) + 21 tRNA(Gln) + 33 tRNA(Gly) + 7 tRNA(His) + 23 tRNA(Ile) + 42 tRNA(Leu) + 45 tRNA(Lys) + 8 tRNA(Met) + 21 tRNA(Phe) + 16 tRNA(Pro) + 50 tRNA(Ser) + 28 tRNA(Thr) + 9 tRNA(Trp) + 32 tRNA(Val) + 34 tRNA(Asp) + 40 tRNA (Glu) + PAS_chr3_0207_peptide  (cytoplasm)

17989. r_PAS_chr3_0212_peptide_translation
   2618 H2O + 1309 ATP + 1309 GTP + 11 L-Tyrosyl-tRNA(Tyr) + 49 L-Alanyl-tRNA(Ala) + 50 L-Arginyl-tRNA(Arg) + 26 L-Asparaginyl-tRNA(Asn) + 2 L-Cysteinyl-tRNA(Cys) + 21 L-Glutaminyl-tRNA(Gln) + 37 Glycyl-tRNA(Gly) + 12 L-Histidyl-tRNA(His) + 28 L-Isoleucyl-tRNA(Ile) + 54 L-Leucyl-tRNA(Leu) + 78 L-Lysine-tRNA (Lys) + 10 L-Methionyl-tRNA (Met) + 27 L-Phenylalanyl-tRNA(Phe) + 21 L-Prolyl-tRNA(Pro) + 40 L-Seryl-tRNA(Ser) + 23 L-Threonyl-tRNA(Thr) + 2 L-Tryptophanyl-tRNA(Trp) + 40 L-Valyl-tRNA(Val) + 48 L-Aspartyl-tRNA(Asp) + 75 L-Glutamyl-tRNA(Glu) -> 2618 H+ + 2618 Phosphate + 1309 ADP + 1309 GDP + 11 tRNA(Tyr) + 49 tRNA(Ala) + 50 tRNA(Arg) + 26 tRNA(Asn) + 2 tRNA(Cys) + 21 tRNA(Gln) + 37 tRNA(Gly) + 12 tRNA(His) + 28 tRNA(Ile) + 54 tRNA(Leu) + 78 tRNA(Lys) + 10 tRNA(Met) + 27 tRNA(Phe) + 21 tRNA(Pro) + 40 tRNA(Ser) + 23 tRNA(Thr) + 2 tRNA(Trp) + 40 tRNA(Val) + 48 tRNA(Asp) + 75 tRNA (Glu) + PAS_chr3_0212_peptide  (cytoplasm)

17990. r_PAS_chr3_0223_peptide_translation
   1886 H2O + 943 ATP + 943 GTP + 22 L-Tyrosyl-tRNA(Tyr) + 32 L-Alanyl-tRNA(Ala) + 30 L-Arginyl-tRNA(Arg) + 24 L-Asparaginyl-tRNA(Asn) + 2 L-Cysteinyl-tRNA(Cys) + 14 L-Glutaminyl-tRNA(Gln) + 13 Glycyl-tRNA(Gly) + 12 L-Histidyl-tRNA(His) + 36 L-Isoleucyl-tRNA(Ile) + 63 L-Leucyl-tRNA(Leu) + 29 L-Lysine-tRNA (Lys) + 7 L-Methionyl-tRNA (Met) + 16 L-Phenylalanyl-tRNA(Phe) + 15 L-Prolyl-tRNA(Pro) + 37 L-Seryl-tRNA(Ser) + 27 L-Threonyl-tRNA(Thr) + L-Tryptophanyl-tRNA(Trp) + 27 L-Valyl-tRNA(Val) + 30 L-Aspartyl-tRNA(Asp) + 34 L-Glutamyl-tRNA(Glu) -> 1886 H+ + 1886 Phosphate + 943 ADP + 943 GDP + 22 tRNA(Tyr) + 32 tRNA(Ala) + 30 tRNA(Arg) + 24 tRNA(Asn) + 2 tRNA(Cys) + 14 tRNA(Gln) + 13 tRNA(Gly) + 12 tRNA(His) + 36 tRNA(Ile) + 63 tRNA(Leu) + 29 tRNA(Lys) + 7 tRNA(Met) + 16 tRNA(Phe) + 15 tRNA(Pro) + 37 tRNA(Ser) + 27 tRNA(Thr) + tRNA(Trp) + 27 tRNA(Val) + 30 tRNA(Asp) + 34 tRNA (Glu) + PAS_chr3_0223_peptide  (cytoplasm)

17991. r_PAS_chr3_0240_peptide_translation
   1842 H2O + 921 ATP + 921 GTP + 15 L-Tyrosyl-tRNA(Tyr) + 20 L-Alanyl-tRNA(Ala) + 35 L-Arginyl-tRNA(Arg) + 23 L-Asparaginyl-tRNA(Asn) + 4 L-Cysteinyl-tRNA(Cys) + 12 L-Glutaminyl-tRNA(Gln) + 24 Glycyl-tRNA(Gly) + 17 L-Histidyl-tRNA(His) + 25 L-Isoleucyl-tRNA(Ile) + 29 L-Leucyl-tRNA(Leu) + 39 L-Lysine-tRNA (Lys) + 12 L-Methionyl-tRNA (Met) + 14 L-Phenylalanyl-tRNA(Phe) + 14 L-Prolyl-tRNA(Pro) + 50 L-Seryl-tRNA(Ser) + 32 L-Threonyl-tRNA(Thr) + 7 L-Tryptophanyl-tRNA(Trp) + 35 L-Valyl-tRNA(Val) + 28 L-Aspartyl-tRNA(Asp) + 25 L-Glutamyl-tRNA(Glu) -> 1842 H+ + 1842 Phosphate + 921 ADP + 921 GDP + 15 tRNA(Tyr) + 20 tRNA(Ala) + 35 tRNA(Arg) + 23 tRNA(Asn) + 4 tRNA(Cys) + 12 tRNA(Gln) + 24 tRNA(Gly) + 17 tRNA(His) + 25 tRNA(Ile) + 29 tRNA(Leu) + 39 tRNA(Lys) + 12 tRNA(Met) + 14 tRNA(Phe) + 14 tRNA(Pro) + 50 tRNA(Ser) + 32 tRNA(Thr) + 7 tRNA(Trp) + 35 tRNA(Val) + 28 tRNA(Asp) + 25 tRNA (Glu) + PAS_chr3_0240_peptide  (cytoplasm)

17992. r_PAS_chr3_0268_peptide_translation
   1478 H2O + 739 ATP + 739 GTP + 10 L-Tyrosyl-tRNA(Tyr) + 13 L-Alanyl-tRNA(Ala) + 18 L-Arginyl-tRNA(Arg) + 14 L-Asparaginyl-tRNA(Asn) + 6 L-Cysteinyl-tRNA(Cys) + 6 L-Glutaminyl-tRNA(Gln) + 32 Glycyl-tRNA(Gly) + 7 L-Histidyl-tRNA(His) + 35 L-Isoleucyl-tRNA(Ile) + 36 L-Leucyl-tRNA(Leu) + 28 L-Lysine-tRNA (Lys) + 6 L-Methionyl-tRNA (Met) + 17 L-Phenylalanyl-tRNA(Phe) + 16 L-Prolyl-tRNA(Pro) + 29 L-Seryl-tRNA(Ser) + 25 L-Threonyl-tRNA(Thr) + 3 L-Tryptophanyl-tRNA(Trp) + 28 L-Valyl-tRNA(Val) + 13 L-Aspartyl-tRNA(Asp) + 27 L-Glutamyl-tRNA(Glu) -> 1478 H+ + 1478 Phosphate + 739 ADP + 739 GDP + 10 tRNA(Tyr) + 13 tRNA(Ala) + 18 tRNA(Arg) + 14 tRNA(Asn) + 6 tRNA(Cys) + 6 tRNA(Gln) + 32 tRNA(Gly) + 7 tRNA(His) + 35 tRNA(Ile) + 36 tRNA(Leu) + 28 tRNA(Lys) + 6 tRNA(Met) + 17 tRNA(Phe) + 16 tRNA(Pro) + 29 tRNA(Ser) + 25 tRNA(Thr) + 3 tRNA(Trp) + 28 tRNA(Val) + 13 tRNA(Asp) + 27 tRNA (Glu) + PAS_chr3_0268_peptide  (cytoplasm)

17993. r_PAS_chr3_0290_peptide_translation
   1138 H2O + 569 ATP + 569 GTP + 4 L-Tyrosyl-tRNA(Tyr) + 16 L-Alanyl-tRNA(Ala) + 20 L-Arginyl-tRNA(Arg) + 10 L-Asparaginyl-tRNA(Asn) + 9 L-Glutaminyl-tRNA(Gln) + 20 Glycyl-tRNA(Gly) + 5 L-Histidyl-tRNA(His) + 13 L-Isoleucyl-tRNA(Ile) + 35 L-Leucyl-tRNA(Leu) + 15 L-Lysine-tRNA (Lys) + 7 L-Methionyl-tRNA (Met) + 13 L-Phenylalanyl-tRNA(Phe) + 12 L-Prolyl-tRNA(Pro) + 36 L-Seryl-tRNA(Ser) + 24 L-Threonyl-tRNA(Thr) + 3 L-Tryptophanyl-tRNA(Trp) + 20 L-Valyl-tRNA(Val) + 10 L-Aspartyl-tRNA(Asp) + 12 L-Glutamyl-tRNA(Glu) -> 1138 H+ + 1138 Phosphate + 569 ADP + 569 GDP + 4 tRNA(Tyr) + 16 tRNA(Ala) + 20 tRNA(Arg) + 10 tRNA(Asn) + 9 tRNA(Gln) + 20 tRNA(Gly) + 5 tRNA(His) + 13 tRNA(Ile) + 35 tRNA(Leu) + 15 tRNA(Lys) + 7 tRNA(Met) + 13 tRNA(Phe) + 12 tRNA(Pro) + 36 tRNA(Ser) + 24 tRNA(Thr) + 3 tRNA(Trp) + 20 tRNA(Val) + 10 tRNA(Asp) + 12 tRNA (Glu) + PAS_chr3_0290_peptide  (cytoplasm)

17994. r_PAS_chr3_0335_peptide_translation
   374 H2O + 187 ATP + 187 GTP + 4 L-Tyrosyl-tRNA(Tyr) + 13 L-Alanyl-tRNA(Ala) + 8 L-Arginyl-tRNA(Arg) + 5 L-Cysteinyl-tRNA(Cys) + 4 L-Glutaminyl-tRNA(Gln) + 8 Glycyl-tRNA(Gly) + L-Histidyl-tRNA(His) + 3 L-Isoleucyl-tRNA(Ile) + 3 L-Leucyl-tRNA(Leu) + 14 L-Lysine-tRNA (Lys) + 3 L-Methionyl-tRNA (Met) + L-Phenylalanyl-tRNA(Phe) + 6 L-Seryl-tRNA(Ser) + 9 L-Threonyl-tRNA(Thr) + L-Tryptophanyl-tRNA(Trp) + 6 L-Valyl-tRNA(Val) + L-Aspartyl-tRNA(Asp) + 3 L-Glutamyl-tRNA(Glu) -> 374 H+ + 374 Phosphate + 187 ADP + 187 GDP + 4 tRNA(Tyr) + 13 tRNA(Ala) + 8 tRNA(Arg) + 5 tRNA(Cys) + 4 tRNA(Gln) + 8 tRNA(Gly) + tRNA(His) + 3 tRNA(Ile) + 3 tRNA(Leu) + 14 tRNA(Lys) + 3 tRNA(Met) + tRNA(Phe) + 6 tRNA(Ser) + 9 tRNA(Thr) + tRNA(Trp) + 6 tRNA(Val) + tRNA(Asp) + 3 tRNA (Glu) + PAS_chr3_0335_peptide  (cytoplasm)

17995. r_PAS_chr3_0344_peptide_translation
   5086 H2O + 2543 ATP + 2543 GTP + 36 L-Tyrosyl-tRNA(Tyr) + 61 L-Alanyl-tRNA(Ala) + 80 L-Arginyl-tRNA(Arg) + 65 L-Asparaginyl-tRNA(Asn) + 10 L-Cysteinyl-tRNA(Cys) + 55 L-Glutaminyl-tRNA(Gln) + 71 Glycyl-tRNA(Gly) + 21 L-Histidyl-tRNA(His) + 85 L-Isoleucyl-tRNA(Ile) + 90 L-Leucyl-tRNA(Leu) + 96 L-Lysine-tRNA (Lys) + 26 L-Methionyl-tRNA (Met) + 50 L-Phenylalanyl-tRNA(Phe) + 62 L-Prolyl-tRNA(Pro) + 106 L-Seryl-tRNA(Ser) + 55 L-Threonyl-tRNA(Thr) + 7 L-Tryptophanyl-tRNA(Trp) + 75 L-Valyl-tRNA(Val) + 99 L-Aspartyl-tRNA(Asp) + 121 L-Glutamyl-tRNA(Glu) -> 5086 H+ + 5086 Phosphate + 2543 ADP + 2543 GDP + 36 tRNA(Tyr) + 61 tRNA(Ala) + 80 tRNA(Arg) + 65 tRNA(Asn) + 10 tRNA(Cys) + 55 tRNA(Gln) + 71 tRNA(Gly) + 21 tRNA(His) + 85 tRNA(Ile) + 90 tRNA(Leu) + 96 tRNA(Lys) + 26 tRNA(Met) + 50 tRNA(Phe) + 62 tRNA(Pro) + 106 tRNA(Ser) + 55 tRNA(Thr) + 7 tRNA(Trp) + 75 tRNA(Val) + 99 tRNA(Asp) + 121 tRNA (Glu) + PAS_chr3_0344_peptide  (cytoplasm)

17996. r_PAS_chr3_0432_peptide_translation
   5810 H2O + 2905 ATP + 2905 GTP + 52 L-Tyrosyl-tRNA(Tyr) + 73 L-Alanyl-tRNA(Ala) + 70 L-Arginyl-tRNA(Arg) + 74 L-Asparaginyl-tRNA(Asn) + 7 L-Cysteinyl-tRNA(Cys) + 73 L-Glutaminyl-tRNA(Gln) + 83 Glycyl-tRNA(Gly) + 31 L-Histidyl-tRNA(His) + 94 L-Isoleucyl-tRNA(Ile) + 127 L-Leucyl-tRNA(Leu) + 110 L-Lysine-tRNA (Lys) + 22 L-Methionyl-tRNA (Met) + 73 L-Phenylalanyl-tRNA(Phe) + 74 L-Prolyl-tRNA(Pro) + 105 L-Seryl-tRNA(Ser) + 78 L-Threonyl-tRNA(Thr) + 13 L-Tryptophanyl-tRNA(Trp) + 103 L-Valyl-tRNA(Val) + 77 L-Aspartyl-tRNA(Asp) + 113 L-Glutamyl-tRNA(Glu) -> 5810 H+ + 5810 Phosphate + 2905 ADP + 2905 GDP + 52 tRNA(Tyr) + 73 tRNA(Ala) + 70 tRNA(Arg) + 74 tRNA(Asn) + 7 tRNA(Cys) + 73 tRNA(Gln) + 83 tRNA(Gly) + 31 tRNA(His) + 94 tRNA(Ile) + 127 tRNA(Leu) + 110 tRNA(Lys) + 22 tRNA(Met) + 73 tRNA(Phe) + 74 tRNA(Pro) + 105 tRNA(Ser) + 78 tRNA(Thr) + 13 tRNA(Trp) + 103 tRNA(Val) + 77 tRNA(Asp) + 113 tRNA (Glu) + PAS_chr3_0432_peptide  (cytoplasm)

17997. r_PAS_chr3_0450_peptide_translation
   1018 H2O + 509 ATP + 509 GTP + 8 L-Tyrosyl-tRNA(Tyr) + 25 L-Alanyl-tRNA(Ala) + 13 L-Arginyl-tRNA(Arg) + 11 L-Asparaginyl-tRNA(Asn) + L-Cysteinyl-tRNA(Cys) + 12 L-Glutaminyl-tRNA(Gln) + 16 Glycyl-tRNA(Gly) + 3 L-Histidyl-tRNA(His) + 17 L-Isoleucyl-tRNA(Ile) + 22 L-Leucyl-tRNA(Leu) + 20 L-Lysine-tRNA (Lys) + 3 L-Methionyl-tRNA (Met) + 6 L-Phenylalanyl-tRNA(Phe) + 8 L-Prolyl-tRNA(Pro) + 16 L-Seryl-tRNA(Ser) + 14 L-Threonyl-tRNA(Thr) + L-Tryptophanyl-tRNA(Trp) + 24 L-Valyl-tRNA(Val) + 14 L-Aspartyl-tRNA(Asp) + 20 L-Glutamyl-tRNA(Glu) -> 1018 H+ + 1018 Phosphate + 509 ADP + 509 GDP + 8 tRNA(Tyr) + 25 tRNA(Ala) + 13 tRNA(Arg) + 11 tRNA(Asn) + tRNA(Cys) + 12 tRNA(Gln) + 16 tRNA(Gly) + 3 tRNA(His) + 17 tRNA(Ile) + 22 tRNA(Leu) + 20 tRNA(Lys) + 3 tRNA(Met) + 6 tRNA(Phe) + 8 tRNA(Pro) + 16 tRNA(Ser) + 14 tRNA(Thr) + tRNA(Trp) + 24 tRNA(Val) + 14 tRNA(Asp) + 20 tRNA (Glu) + PAS_chr3_0450_peptide  (cytoplasm)

17998. r_PAS_chr3_0457_peptide_translation
   1610 H2O + 805 ATP + 805 GTP + 22 L-Tyrosyl-tRNA(Tyr) + 29 L-Alanyl-tRNA(Ala) + 10 L-Arginyl-tRNA(Arg) + 22 L-Asparaginyl-tRNA(Asn) + 4 L-Cysteinyl-tRNA(Cys) + 14 L-Glutaminyl-tRNA(Gln) + 22 Glycyl-tRNA(Gly) + 7 L-Histidyl-tRNA(His) + 27 L-Isoleucyl-tRNA(Ile) + 53 L-Leucyl-tRNA(Leu) + 38 L-Lysine-tRNA (Lys) + 5 L-Methionyl-tRNA (Met) + 14 L-Phenylalanyl-tRNA(Phe) + 11 L-Prolyl-tRNA(Pro) + 25 L-Seryl-tRNA(Ser) + 18 L-Threonyl-tRNA(Thr) + 3 L-Tryptophanyl-tRNA(Trp) + 18 L-Valyl-tRNA(Val) + 31 L-Aspartyl-tRNA(Asp) + 29 L-Glutamyl-tRNA(Glu) -> 1610 H+ + 1610 Phosphate + 805 ADP + 805 GDP + 22 tRNA(Tyr) + 29 tRNA(Ala) + 10 tRNA(Arg) + 22 tRNA(Asn) + 4 tRNA(Cys) + 14 tRNA(Gln) + 22 tRNA(Gly) + 7 tRNA(His) + 27 tRNA(Ile) + 53 tRNA(Leu) + 38 tRNA(Lys) + 5 tRNA(Met) + 14 tRNA(Phe) + 11 tRNA(Pro) + 25 tRNA(Ser) + 18 tRNA(Thr) + 3 tRNA(Trp) + 18 tRNA(Val) + 31 tRNA(Asp) + 29 tRNA (Glu) + PAS_chr3_0457_peptide  (cytoplasm)

17999. r_PAS_chr3_0549_peptide_translation
   1330 H2O + 665 ATP + 665 GTP + 23 L-Tyrosyl-tRNA(Tyr) + 15 L-Alanyl-tRNA(Ala) + 19 L-Arginyl-tRNA(Arg) + 12 L-Asparaginyl-tRNA(Asn) + 2 L-Cysteinyl-tRNA(Cys) + 7 L-Glutaminyl-tRNA(Gln) + 13 Glycyl-tRNA(Gly) + 10 L-Histidyl-tRNA(His) + 17 L-Isoleucyl-tRNA(Ile) + 34 L-Leucyl-tRNA(Leu) + 29 L-Lysine-tRNA (Lys) + 10 L-Methionyl-tRNA (Met) + 16 L-Phenylalanyl-tRNA(Phe) + 15 L-Prolyl-tRNA(Pro) + 19 L-Seryl-tRNA(Ser) + 13 L-Threonyl-tRNA(Thr) + 4 L-Tryptophanyl-tRNA(Trp) + 25 L-Valyl-tRNA(Val) + 25 L-Aspartyl-tRNA(Asp) + 24 L-Glutamyl-tRNA(Glu) -> 1330 H+ + 1330 Phosphate + 665 ADP + 665 GDP + 23 tRNA(Tyr) + 15 tRNA(Ala) + 19 tRNA(Arg) + 12 tRNA(Asn) + 2 tRNA(Cys) + 7 tRNA(Gln) + 13 tRNA(Gly) + 10 tRNA(His) + 17 tRNA(Ile) + 34 tRNA(Leu) + 29 tRNA(Lys) + 10 tRNA(Met) + 16 tRNA(Phe) + 15 tRNA(Pro) + 19 tRNA(Ser) + 13 tRNA(Thr) + 4 tRNA(Trp) + 25 tRNA(Val) + 25 tRNA(Asp) + 24 tRNA (Glu) + PAS_chr3_0549_peptide  (cytoplasm)

18000. r_PAS_chr3_0573_peptide_translation
   2314 H2O + 1157 ATP + 1157 GTP + 19 L-Tyrosyl-tRNA(Tyr) + 47 L-Alanyl-tRNA(Ala) + 29 L-Arginyl-tRNA(Arg) + 26 L-Asparaginyl-tRNA(Asn) + 29 L-Glutaminyl-tRNA(Gln) + 29 Glycyl-tRNA(Gly) + 5 L-Histidyl-tRNA(His) + 21 L-Isoleucyl-tRNA(Ile) + 48 L-Leucyl-tRNA(Leu) + 63 L-Lysine-tRNA (Lys) + 11 L-Methionyl-tRNA (Met) + 16 L-Phenylalanyl-tRNA(Phe) + 12 L-Prolyl-tRNA(Pro) + 42 L-Seryl-tRNA(Ser) + 22 L-Threonyl-tRNA(Thr) + 3 L-Tryptophanyl-tRNA(Trp) + 23 L-Valyl-tRNA(Val) + 56 L-Aspartyl-tRNA(Asp) + 77 L-Glutamyl-tRNA(Glu) -> 2314 H+ + 2314 Phosphate + 1157 ADP + 1157 GDP + 19 tRNA(Tyr) + 47 tRNA(Ala) + 29 tRNA(Arg) + 26 tRNA(Asn) + 29 tRNA(Gln) + 29 tRNA(Gly) + 5 tRNA(His) + 21 tRNA(Ile) + 48 tRNA(Leu) + 63 tRNA(Lys) + 11 tRNA(Met) + 16 tRNA(Phe) + 12 tRNA(Pro) + 42 tRNA(Ser) + 22 tRNA(Thr) + 3 tRNA(Trp) + 23 tRNA(Val) + 56 tRNA(Asp) + 77 tRNA (Glu) + PAS_chr3_0573_peptide  (cytoplasm)

18001. r_PAS_chr3_0596_peptide_translation
   354 H2O + 177 ATP + 177 GTP + 3 L-Tyrosyl-tRNA(Tyr) + 9 L-Alanyl-tRNA(Ala) + 8 L-Arginyl-tRNA(Arg) + 8 L-Asparaginyl-tRNA(Asn) + L-Cysteinyl-tRNA(Cys) + 3 L-Glutaminyl-tRNA(Gln) + 6 Glycyl-tRNA(Gly) + L-Histidyl-tRNA(His) + 5 L-Isoleucyl-tRNA(Ile) + 7 L-Leucyl-tRNA(Leu) + 4 L-Lysine-tRNA (Lys) + 2 L-Methionyl-tRNA (Met) + L-Phenylalanyl-tRNA(Phe) + L-Prolyl-tRNA(Pro) + 7 L-Seryl-tRNA(Ser) + 3 L-Threonyl-tRNA(Thr) + L-Tryptophanyl-tRNA(Trp) + 6 L-Valyl-tRNA(Val) + 6 L-Aspartyl-tRNA(Asp) + 6 L-Glutamyl-tRNA(Glu) -> 354 H+ + 354 Phosphate + 177 ADP + 177 GDP + 3 tRNA(Tyr) + 9 tRNA(Ala) + 8 tRNA(Arg) + 8 tRNA(Asn) + tRNA(Cys) + 3 tRNA(Gln) + 6 tRNA(Gly) + tRNA(His) + 5 tRNA(Ile) + 7 tRNA(Leu) + 4 tRNA(Lys) + 2 tRNA(Met) + tRNA(Phe) + tRNA(Pro) + 7 tRNA(Ser) + 3 tRNA(Thr) + tRNA(Trp) + 6 tRNA(Val) + 6 tRNA(Asp) + 6 tRNA (Glu) + PAS_chr3_0596_peptide  (cytoplasm)

18002. r_PAS_chr3_0672_peptide_translation
   3322 H2O + 1661 ATP + 1661 GTP + 20 L-Tyrosyl-tRNA(Tyr) + 46 L-Alanyl-tRNA(Ala) + 45 L-Arginyl-tRNA(Arg) + 40 L-Asparaginyl-tRNA(Asn) + 7 L-Cysteinyl-tRNA(Cys) + 32 L-Glutaminyl-tRNA(Gln) + 40 Glycyl-tRNA(Gly) + 11 L-Histidyl-tRNA(His) + 58 L-Isoleucyl-tRNA(Ile) + 90 L-Leucyl-tRNA(Leu) + 68 L-Lysine-tRNA (Lys) + 20 L-Methionyl-tRNA (Met) + 27 L-Phenylalanyl-tRNA(Phe) + 41 L-Prolyl-tRNA(Pro) + 60 L-Seryl-tRNA(Ser) + 45 L-Threonyl-tRNA(Thr) + 5 L-Tryptophanyl-tRNA(Trp) + 61 L-Valyl-tRNA(Val) + 50 L-Aspartyl-tRNA(Asp) + 64 L-Glutamyl-tRNA(Glu) -> 3322 H+ + 3322 Phosphate + 1661 ADP + 1661 GDP + 20 tRNA(Tyr) + 46 tRNA(Ala) + 45 tRNA(Arg) + 40 tRNA(Asn) + 7 tRNA(Cys) + 32 tRNA(Gln) + 40 tRNA(Gly) + 11 tRNA(His) + 58 tRNA(Ile) + 90 tRNA(Leu) + 68 tRNA(Lys) + 20 tRNA(Met) + 27 tRNA(Phe) + 41 tRNA(Pro) + 60 tRNA(Ser) + 45 tRNA(Thr) + 5 tRNA(Trp) + 61 tRNA(Val) + 50 tRNA(Asp) + 64 tRNA (Glu) + PAS_chr3_0672_peptide  (cytoplasm)

18003. r_PAS_chr3_0681_peptide_translation
   858 H2O + 429 ATP + 429 GTP + 9 L-Tyrosyl-tRNA(Tyr) + 10 L-Alanyl-tRNA(Ala) + 9 L-Arginyl-tRNA(Arg) + 10 L-Asparaginyl-tRNA(Asn) + 5 L-Cysteinyl-tRNA(Cys) + 9 L-Glutaminyl-tRNA(Gln) + 7 Glycyl-tRNA(Gly) + 9 L-Histidyl-tRNA(His) + 17 L-Isoleucyl-tRNA(Ile) + 19 L-Leucyl-tRNA(Leu) + 13 L-Lysine-tRNA (Lys) + 8 L-Methionyl-tRNA (Met) + 7 L-Phenylalanyl-tRNA(Phe) + 9 L-Prolyl-tRNA(Pro) + 17 L-Seryl-tRNA(Ser) + 13 L-Threonyl-tRNA(Thr) + 3 L-Tryptophanyl-tRNA(Trp) + 14 L-Valyl-tRNA(Val) + 11 L-Aspartyl-tRNA(Asp) + 15 L-Glutamyl-tRNA(Glu) -> 858 H+ + 858 Phosphate + 429 ADP + 429 GDP + 9 tRNA(Tyr) + 10 tRNA(Ala) + 9 tRNA(Arg) + 10 tRNA(Asn) + 5 tRNA(Cys) + 9 tRNA(Gln) + 7 tRNA(Gly) + 9 tRNA(His) + 17 tRNA(Ile) + 19 tRNA(Leu) + 13 tRNA(Lys) + 8 tRNA(Met) + 7 tRNA(Phe) + 9 tRNA(Pro) + 17 tRNA(Ser) + 13 tRNA(Thr) + 3 tRNA(Trp) + 14 tRNA(Val) + 11 tRNA(Asp) + 15 tRNA (Glu) + PAS_chr3_0681_peptide  (cytoplasm)

18004. r_PAS_chr3_0683_peptide_translation
   1170 H2O + 585 ATP + 585 GTP + 7 L-Tyrosyl-tRNA(Tyr) + 21 L-Alanyl-tRNA(Ala) + 20 L-Arginyl-tRNA(Arg) + 13 L-Asparaginyl-tRNA(Asn) + 5 L-Cysteinyl-tRNA(Cys) + 16 L-Glutaminyl-tRNA(Gln) + 18 Glycyl-tRNA(Gly) + 8 L-Histidyl-tRNA(His) + 10 L-Isoleucyl-tRNA(Ile) + 19 L-Leucyl-tRNA(Leu) + 37 L-Lysine-tRNA (Lys) + 9 L-Methionyl-tRNA (Met) + 5 L-Phenylalanyl-tRNA(Phe) + 16 L-Prolyl-tRNA(Pro) + 18 L-Seryl-tRNA(Ser) + 10 L-Threonyl-tRNA(Thr) + 17 L-Valyl-tRNA(Val) + 15 L-Aspartyl-tRNA(Asp) + 28 L-Glutamyl-tRNA(Glu) -> 1170 H+ + 1170 Phosphate + 585 ADP + 585 GDP + 7 tRNA(Tyr) + 21 tRNA(Ala) + 20 tRNA(Arg) + 13 tRNA(Asn) + 5 tRNA(Cys) + 16 tRNA(Gln) + 18 tRNA(Gly) + 8 tRNA(His) + 10 tRNA(Ile) + 19 tRNA(Leu) + 37 tRNA(Lys) + 9 tRNA(Met) + 5 tRNA(Phe) + 16 tRNA(Pro) + 18 tRNA(Ser) + 10 tRNA(Thr) + 17 tRNA(Val) + 15 tRNA(Asp) + 28 tRNA (Glu) + PAS_chr3_0683_peptide  (cytoplasm)

18005. r_PAS_chr3_0684_peptide_translation
   2666 H2O + 1333 ATP + 1333 GTP + 15 L-Tyrosyl-tRNA(Tyr) + 41 L-Alanyl-tRNA(Ala) + 45 L-Arginyl-tRNA(Arg) + 37 L-Asparaginyl-tRNA(Asn) + 6 L-Cysteinyl-tRNA(Cys) + 29 L-Glutaminyl-tRNA(Gln) + 21 Glycyl-tRNA(Gly) + 12 L-Histidyl-tRNA(His) + 31 L-Isoleucyl-tRNA(Ile) + 79 L-Leucyl-tRNA(Leu) + 58 L-Lysine-tRNA (Lys) + 15 L-Methionyl-tRNA (Met) + 20 L-Phenylalanyl-tRNA(Phe) + 22 L-Prolyl-tRNA(Pro) + 54 L-Seryl-tRNA(Ser) + 43 L-Threonyl-tRNA(Thr) + 2 L-Tryptophanyl-tRNA(Trp) + 41 L-Valyl-tRNA(Val) + 39 L-Aspartyl-tRNA(Asp) + 56 L-Glutamyl-tRNA(Glu) -> 2666 H+ + 2666 Phosphate + 1333 ADP + 1333 GDP + 15 tRNA(Tyr) + 41 tRNA(Ala) + 45 tRNA(Arg) + 37 tRNA(Asn) + 6 tRNA(Cys) + 29 tRNA(Gln) + 21 tRNA(Gly) + 12 tRNA(His) + 31 tRNA(Ile) + 79 tRNA(Leu) + 58 tRNA(Lys) + 15 tRNA(Met) + 20 tRNA(Phe) + 22 tRNA(Pro) + 54 tRNA(Ser) + 43 tRNA(Thr) + 2 tRNA(Trp) + 41 tRNA(Val) + 39 tRNA(Asp) + 56 tRNA (Glu) + PAS_chr3_0684_peptide  (cytoplasm)

18006. r_PAS_chr3_0699_peptide_translation
   1034 H2O + 517 ATP + 517 GTP + 11 L-Tyrosyl-tRNA(Tyr) + 20 L-Alanyl-tRNA(Ala) + 13 L-Arginyl-tRNA(Arg) + 11 L-Asparaginyl-tRNA(Asn) + 3 L-Cysteinyl-tRNA(Cys) + 11 L-Glutaminyl-tRNA(Gln) + 24 Glycyl-tRNA(Gly) + 5 L-Histidyl-tRNA(His) + 21 L-Isoleucyl-tRNA(Ile) + 14 L-Leucyl-tRNA(Leu) + 15 L-Lysine-tRNA (Lys) + 3 L-Methionyl-tRNA (Met) + 8 L-Phenylalanyl-tRNA(Phe) + 8 L-Prolyl-tRNA(Pro) + 17 L-Seryl-tRNA(Ser) + 7 L-Threonyl-tRNA(Thr) + 2 L-Tryptophanyl-tRNA(Trp) + 21 L-Valyl-tRNA(Val) + 21 L-Aspartyl-tRNA(Asp) + 23 L-Glutamyl-tRNA(Glu) -> 1034 H+ + 1034 Phosphate + 517 ADP + 517 GDP + 11 tRNA(Tyr) + 20 tRNA(Ala) + 13 tRNA(Arg) + 11 tRNA(Asn) + 3 tRNA(Cys) + 11 tRNA(Gln) + 24 tRNA(Gly) + 5 tRNA(His) + 21 tRNA(Ile) + 14 tRNA(Leu) + 15 tRNA(Lys) + 3 tRNA(Met) + 8 tRNA(Phe) + 8 tRNA(Pro) + 17 tRNA(Ser) + 7 tRNA(Thr) + 2 tRNA(Trp) + 21 tRNA(Val) + 21 tRNA(Asp) + 23 tRNA (Glu) + PAS_chr3_0699_peptide  (cytoplasm)

18007. r_PAS_chr3_0710_peptide_translation
   594 H2O + 297 ATP + 297 GTP + 7 L-Tyrosyl-tRNA(Tyr) + 11 L-Alanyl-tRNA(Ala) + 3 L-Arginyl-tRNA(Arg) + 5 L-Asparaginyl-tRNA(Asn) + 3 L-Cysteinyl-tRNA(Cys) + 3 L-Glutaminyl-tRNA(Gln) + 7 Glycyl-tRNA(Gly) + 4 L-Histidyl-tRNA(His) + 13 L-Isoleucyl-tRNA(Ile) + 12 L-Leucyl-tRNA(Leu) + 12 L-Lysine-tRNA (Lys) + 3 L-Methionyl-tRNA (Met) + 5 L-Phenylalanyl-tRNA(Phe) + 15 L-Prolyl-tRNA(Pro) + 13 L-Seryl-tRNA(Ser) + 8 L-Threonyl-tRNA(Thr) + 3 L-Tryptophanyl-tRNA(Trp) + 5 L-Valyl-tRNA(Val) + 12 L-Aspartyl-tRNA(Asp) + 4 L-Glutamyl-tRNA(Glu) -> 594 H+ + 594 Phosphate + 297 ADP + 297 GDP + 7 tRNA(Tyr) + 11 tRNA(Ala) + 3 tRNA(Arg) + 5 tRNA(Asn) + 3 tRNA(Cys) + 3 tRNA(Gln) + 7 tRNA(Gly) + 4 tRNA(His) + 13 tRNA(Ile) + 12 tRNA(Leu) + 12 tRNA(Lys) + 3 tRNA(Met) + 5 tRNA(Phe) + 15 tRNA(Pro) + 13 tRNA(Ser) + 8 tRNA(Thr) + 3 tRNA(Trp) + 5 tRNA(Val) + 12 tRNA(Asp) + 4 tRNA (Glu) + PAS_chr3_0710_peptide  (cytoplasm)